blankName (saracardoso/Metabolic_Models): Beta oxidation of even-chain fatty acids (mitochondrial)
Organism: Homo sapiens
59 reactions and 13 genes.

reaction | equation | compartment | EC | gene rule | PMID
MAR03107 | docosanoyl-CoA + FAD -> (2E)-docosenoyl-CoA + FADH2 | mitochondria | 1.3.8.7, 1.3.8.8, 1.3.8.9, 1.3.99.- | ACADVL or ACADL or ACADM or ACAD9 | -
MAR03108 | (2E)-docosenoyl-CoA + H2O -> 3-hydroxydocosanoyl-CoA | mitochondria | 4.2.1.17 | HADHA and EHHADH and ECHS1 | -
MAR03109 | 3-hydroxydocosanoyl-CoA + NAD+ -> 3-oxodocosanoyl-CoA + H+ + NADH | mitochondria | 1.1.1.35, 1.1.1.211 | HSD17B10 and HADHA and HADH | -
MAR03110 | 3-oxodocosanoyl-CoA + CoA -> acetyl-CoA + eicosanoyl-CoA | mitochondria | 2.3.1.16, 1.1.1.211 | HADHA and HADHB and ACAA2 | -
MAR03111 | eicosanoyl-CoA + FAD -> (2E)-eicosenoyl-CoA + FADH2 | mitochondria | 1.3.8.7, 1.3.8.8, 1.3.8.9, 1.3.99.- | ACADVL or ACADL or ACADM or ACAD9 | -
MAR03112 | (2E)-eicosenoyl-CoA + H2O -> 3-hydroxyeicosanoyl-CoA | mitochondria | 4.2.1.17 | HADHA and EHHADH and ECHS1 | -
MAR03113 | 3-hydroxyeicosanoyl-CoA + NAD+ -> 3-oxoeicosanoyl-CoA + H+ + NADH | mitochondria | 1.1.1.35, 1.1.1.211 | HSD17B10 and HADHA and HADH | -
MAR03114 | 3-oxoeicosanoyl-CoA + CoA -> acetyl-CoA + stearoyl-CoA | mitochondria | 2.3.1.16, 1.1.1.211 | HADHA and HADHB and ACAA2 | -
MAR03115 | FAD + stearoyl-CoA -> (2E)-octadecenoyl-CoA + FADH2 | mitochondria | 1.3.8.7, 1.3.8.8, 1.3.8.9, 1.3.99.- | ACADVL or ACADL or ACADM or ACAD9 | -
MAR03116 | (2E)-octadecenoyl-CoA + H2O -> 3-hydroxyoctadecanoyl-CoA | mitochondria | 4.2.1.17 | HADHA and EHHADH and ECHS1 | -
MAR03117 | 3-hydroxyoctadecanoyl-CoA + NAD+ -> 3-oxooctadecanoyl-CoA + H+ + NADH | mitochondria | 1.1.1.35, 1.1.1.211 | HSD17B10 and HADHA and HADH | -
MAR03118 | 3-oxooctadecanoyl-CoA + CoA -> acetyl-CoA + palmitoyl-CoA | mitochondria | 2.3.1.16, 1.1.1.211 | HADHA and HADHB and ACAA2 | -
MAR03121 | FAD + palmitoyl-CoA -> (2E)-hexadecenoyl-CoA + FADH2 | mitochondria | 1.3.8.7, 1.3.8.8, 1.3.8.9, 1.3.99.- | ACADVL or ACADL or ACADM or ACAD9 | 13295225, 1540149 Closed in the default model.
MAR03122 | (2E)-hexadecenoyl-CoA + H2O -> (S)-3-hydroxyhexadecanoyl-CoA | mitochondria | 4.2.1.17 | HADHA and EHHADH and ECHS1 | 8012501, 8188243, 1550553
MAR03123 | (S)-3-hydroxyhexadecanoyl-CoA + NAD+ -> 3-oxopalmitoyl-CoA + H+ + NADH | mitochondria | 1.1.1.35, 1.1.1.211 | HSD17B10 and HADHA and HADH | 10231530, 10329704, 1550553, 1651711, 7150615, 8188243, 8687463, 9553139
MAR03125 | 3-oxopalmitoyl-CoA + CoA -> acetyl-CoA + myristoyl-CoA | mitochondria | 2.3.1.16, 1.1.1.211 | HADHA and HADHB and ACAA2 | 10706581, 1121274, 1679347, 3194209, 6378901, 8241273
MAR03128 | FAD + myristoyl-CoA -> (2E)-tetradecenoyl-CoA + FADH2 | mitochondria | 1.3.8.7, 1.3.8.8, 1.3.8.9, 1.3.99.- | ACADVL or ACADL or ACADM or ACAD9 | 13295225, 1540149
MAR03129 | (2E)-tetradecenoyl-CoA + H2O -> (S)-3-hydroxytetradecanoyl-CoA | mitochondria | 4.2.1.17 | HADHA and EHHADH and ECHS1 | 8012501, 8188243, 1550553
MAR03130 | (S)-3-hydroxytetradecanoyl-CoA + NAD+ -> 3-oxotetradecanoyl-CoA + H+ + NADH | mitochondria | 1.1.1.35, 1.1.1.211 | HSD17B10 and HADHA and HADH | 10231530, 10329704, 1550553, 1651711, 7150615, 8188243, 8687463, 9553139, 1550553
MAR03132 | 3-oxotetradecanoyl-CoA + CoA -> acetyl-CoA + lauroyl-CoA | mitochondria | 2.3.1.16, 1.1.1.211 | HADHA and HADHB and ACAA2 | 1121274, 1679347, 3194209, 6378901, 8241273, 1550553
MAR03135 | FAD + lauroyl-CoA -> (2E)-dodecenoyl-CoA + FADH2 | mitochondria | 1.3.8.7, 1.3.8.8, 1.3.8.9, 1.3.99.- | ACADVL or ACADL or ACADM or ACAD9 | 13295225, 1540149 Closed in the default model.
MAR03136 | (2E)-dodecenoyl-CoA + H2O -> (S)-3-hydroxydodecanoyl-CoA | mitochondria | 4.2.1.17 | HADHA and EHHADH and ECHS1 | 8012501, 8188243, 13295248
MAR03137 | (S)-3-hydroxydodecanoyl-CoA + NAD+ -> 3-oxododecanoyl-CoA + H+ + NADH | mitochondria | 1.1.1.35, 1.1.1.211 | HSD17B10 and HADHA and HADH | 10231530, 10329704, 1550553, 1651711, 7150615, 8188243, 8687463, 9553139, 8687463
MAR03139 | 3-oxododecanoyl-CoA + CoA -> acetyl-CoA + decanoyl-CoA | mitochondria | 2.3.1.16, 1.1.1.211 | HADHA and HADHB and ACAA2 | 1121274, 1679347, 3194209, 6378901, 8241273, 1550553
MAR03142 | decanoyl-CoA + FAD -> (2E)-decenoyl-CoA + FADH2 | mitochondria | 1.3.8.7, 1.3.99.- | ACADM or ACAD9 | 13295225, 3597357
MAR03143 | (2E)-decenoyl-CoA + H2O -> (S)-hydroxydecanoyl-CoA | mitochondria | 4.2.1.17 | HADHA and EHHADH and ECHS1 | 8012501, 8188243, 13295248
MAR03144 | (S)-hydroxydecanoyl-CoA + NAD+ -> 3-oxodecanoyl-CoA + H+ + NADH | mitochondria | 1.1.1.35, 1.1.1.211 | HSD17B10 and HADHA and HADH | 10231530, 10329704, 1550553, 1651711, 7150615, 8188243, 8687463, 9553139, 8687463
MAR03146 | 3-oxodecanoyl-CoA + CoA -> acetyl-CoA + octanoyl-CoA | mitochondria | 2.3.1.16, 1.1.1.211 | HADHA and HADHB and ACAA2 | 1121274, 1679347, 3194209, 6378901, 8241273, 1550553
MAR03149 | FAD + octanoyl-CoA -> (2E)-octenoyl-CoA + FADH2 | mitochondria | 1.3.8.7, 1.3.99.- | ACADM or ACAD9 | 13295225, 3597357
MAR03150 | (2E)-octenoyl-CoA + H2O -> (S)-hydroxyoctanoyl-CoA | mitochondria | 4.2.1.17 | HADHA and EHHADH and ECHS1 | 8012501, 8188243, 13295248
MAR03151 | (S)-hydroxyoctanoyl-CoA + NAD+ -> 3-oxooctanoyl-CoA + H+ + NADH | mitochondria | 1.1.1.35, 1.1.1.211 | HSD17B10 and HADHA and HADH | 10231530, 10329704, 1550553, 1651711, 7150615, 8188243, 8687463, 9553139, 8687463
MAR03153 | 3-oxooctanoyl-CoA + CoA -> acetyl-CoA + hexanoyl-CoA | mitochondria | 2.3.1.16, 1.1.1.211 | HADHA and HADHB and ACAA2 | 1121274, 1679347, 3194209, 6378901, 8241273, 1550553
MAR03156 | FAD + hexanoyl-CoA -> (2E)-hexenoyl-CoA + FADH2 | mitochondria | 1.3.8.5 | ACADSB | 13295225, 3597357 Closed in the default model.
MAR03157 | (2E)-hexenoyl-CoA + H2O -> (S)-hydroxyhexanoyl-CoA | mitochondria | 4.2.1.17 | HADHA and EHHADH and ECHS1 | 8012501, 8188243, 13295248
MAR03158 | (S)-hydroxyhexanoyl-CoA + NAD+ -> 3-oxohexanoyl-CoA + H+ + NADH | mitochondria | 1.1.1.35, 1.1.1.211 | HSD17B10 and HADHA and HADH | 10231530, 10329704, 1550553, 1651711, 7150615, 8188243, 8687463, 9553139, 8687463
MAR03160 | 3-oxohexanoyl-CoA + CoA -> acetyl-CoA + butyryl-CoA | mitochondria | 2.3.1.16, 1.1.1.211 | HADHA and HADHB and ACAA2 | 10806397, 1121274, 1679347, 1735445, 1979337, 2048733, 3194209, 6378901, 8241273, 1550553
MAR03398 | (9E)-tetradecenoyl-CoA + 6 CoA + 5 FAD + 6 H2O + 6 NAD+ -> 7 acetyl-CoA + 5 FADH2 + 6 H+ + 6 NADH | mitochondria | 4.2.1.17, 1.1.1.35, 1.1.1.211, 1.3.8.7, 1.3.8.8, 1.3.8.9, 2.3.1.16 | ACAA1 or HSD17B10 or ACADVL or HADHA or ACADL or ACADM or ECHS1 or HADHB or HADH or ACAA2 or ACAD9 | - Closed in the default model.
MAR03406 | (13Z)-octadecenoyl-CoA + 8 CoA + 7 FAD + 8 H2O + 8 NAD+ -> 9 acetyl-CoA + 7 FADH2 + 8 H+ + 8 NADH | mitochondria | 4.2.1.17, 1.1.1.35, 1.1.1.211, 1.3.8.7, 1.3.8.8, 1.3.8.9, 2.3.1.16 | ACAA1 or HSD17B10 or ACADVL or HADHA or ACADL or ACADM or ECHS1 or HADHB or HADH or ACAA2 or ACAD9 | - Closed in the default model.
MAR03407 | (9E)-octadecenoyl-CoA + 8 CoA + 7 FAD + 8 H2O + 8 NAD+ -> 9 acetyl-CoA + 7 FADH2 + 8 H+ + 8 NADH | mitochondria | 4.2.1.17, 1.1.1.35, 1.1.1.211, 1.3.8.7, 1.3.8.8, 1.3.8.9, 2.3.1.16 | ACAA1 or HSD17B10 or ACADVL or HADHA or ACADL or ACADM or ECHS1 or HADHB or HADH or ACAA2 or ACAD9 | - Closed in the default model.
MAR03408 | (7Z)-octadecenoyl-CoA + 8 CoA + 7 FAD + 8 H2O + 8 NAD+ -> 9 acetyl-CoA + 7 FADH2 + 8 H+ + 8 NADH | mitochondria | 4.2.1.17, 1.1.1.35, 1.1.1.211, 1.3.8.7, 1.3.8.8, 1.3.8.9, 2.3.1.16 | ACAA1 or HSD17B10 or ACADVL or HADHA or ACADL or ACADM or ECHS1 or HADHB or HADH or ACAA2 or ACAD9 | - Closed in the default model.
MAR03409 | (6Z,9Z)-octadecadienoyl-CoA + 8 CoA + 6 FAD + 8 H2O + 8 NAD+ -> 9 acetyl-CoA + 6 FADH2 + 8 H+ + 8 NADH | mitochondria | 4.2.1.17, 1.1.1.35, 1.1.1.211, 1.3.8.7, 1.3.8.8, 1.3.8.9, 2.3.1.16 | ACAA1 or HSD17B10 or ACADVL or HADHA or ACADL or ACADM or ECHS1 or HADHB or HADH or ACAA2 or ACAD9 | - Closed in the default model.
MAR03411 | 9-eicosenoyl-CoA + 9 CoA + 8 FAD + 9 H2O + 9 NAD+ -> 10 acetyl-CoA + 8 FADH2 + 9 H+ + 9 NADH | mitochondria | 4.2.1.17, 1.1.1.35, 1.1.1.211, 1.3.8.7, 1.3.8.8, 1.3.8.9, 2.3.1.16 | ACAA1 or HSD17B10 or ACADVL or HADHA or ACADL or ACADM or ECHS1 or HADHB or HADH or ACAA2 or ACAD9 | - Closed in the default model.
MAR03413 | (8Z,11Z)-eicosadienoyl-CoA + 9 CoA + 7 FAD + 9 H2O + 9 NAD+ -> 10 acetyl-CoA + 7 FADH2 + 9 H+ + 9 NADH | mitochondria | 4.2.1.17, 1.1.1.35, 1.1.1.211, 1.3.8.7, 1.3.8.8, 1.3.8.9, 2.3.1.16 | ACAA1 or HSD17B10 or ACADVL or HADHA or ACADL or ACADM or ECHS1 or HADHB or HADH or ACAA2 or ACAD9 | - Closed in the default model.
MAR03414 | (5Z,8Z,11Z)-eicosatrienoyl-CoA + 9 CoA + 6 FAD + 9 H2O + 9 NAD+ -> 10 acetyl-CoA + 6 FADH2 + 9 H+ + 9 NADH | mitochondria | 4.2.1.17, 1.1.1.35, 1.1.1.211, 1.3.8.7, 1.3.8.8, 1.3.8.9, 2.3.1.16 | ACAA1 or HSD17B10 or ACADVL or HADHA or ACADL or ACADM or ECHS1 or HADHB or HADH or ACAA2 or ACAD9 | - Closed in the default model.
MAR03416 | (11Z)-docosenoyl-CoA + 10 CoA + 9 FAD + 10 H2O + 10 NAD+ -> 11 acetyl-CoA + 9 FADH2 + 10 H+ + 10 NADH | mitochondria | 4.2.1.17, 1.1.1.35, 1.1.1.211, 1.3.8.7, 1.3.8.8, 1.3.8.9, 2.3.1.16 | ACAA1 or HSD17B10 or ACADVL or HADHA or ACADL or ACADM or ECHS1 or HADHB or HADH or ACAA2 or ACAD9 | - Closed in the default model.
MAR03421 | (7Z,10Z,13Z,16Z)-docosatetraenoyl-CoA + 10 CoA + 6 FAD + 10 H2O + 10 NAD+ -> 11 acetyl-CoA + 6 FADH2 + 10 H+ + 10 NADH | mitochondria | 4.2.1.17, 1.1.1.35, 1.1.1.211, 1.3.8.7, 1.3.8.8, 1.3.8.9, 2.3.1.16 | ACAA1 or HSD17B10 or ACADVL or HADHA or ACADL or ACADM or ECHS1 or HADHB or HADH or ACAA2 or ACAD9 | - Closed in the default model.
MAR03422 | (4Z,7Z,10Z,13Z,16Z)-docosapentaenoyl-CoA + 10 CoA + 5 FAD + 10 H2O + 10 NAD+ -> 11 acetyl-CoA + 5 FADH2 + 10 H+ + 10 NADH | mitochondria | 4.2.1.17, 1.1.1.35, 1.1.1.211, 1.3.8.7, 1.3.8.8, 1.3.8.9, 2.3.1.16 | ACAA1 or HSD17B10 or ACADVL or HADHA or ACADL or ACADM or ECHS1 or HADHB or HADH or ACAA2 or ACAD9 | - Closed in the default model.
MAR03423 | (11Z,14Z)-eicosadienoyl-CoA + 9 CoA + 7 FAD + 9 H2O + 9 NAD+ -> 10 acetyl-CoA + 7 FADH2 + 9 H+ + 9 NADH | mitochondria | 4.2.1.17, 1.1.1.35, 1.1.1.211, 1.3.8.7, 1.3.8.8, 1.3.8.9, 2.3.1.16 | ACAA1 or HSD17B10 or ACADVL or HADHA or ACADL or ACADM or ECHS1 or HADHB or HADH or ACAA2 or ACAD9 | - Closed in the default model.
MAR03424 | (13Z,16Z)-docosadienoyl-CoA + 10 CoA + 8 FAD + 10 H2O + 10 NAD+ -> 11 acetyl-CoA + 8 FADH2 + 10 H+ + 10 NADH | mitochondria | 4.2.1.17, 1.1.1.35, 1.1.1.211, 1.3.8.7, 1.3.8.8, 1.3.8.9, 2.3.1.16 | ACAA1 or HSD17B10 or ACADVL or HADHA or ACADL or ACADM or ECHS1 or HADHB or HADH or ACAA2 or ACAD9 | - Closed in the default model.
MAR03425 | 10,13,16-docosatrienoyl-CoA + 10 CoA + 7 FAD + 10 H2O + 10 NAD+ -> 11 acetyl-CoA + 7 FADH2 + 10 H+ + 10 NADH | mitochondria | 4.2.1.17, 1.1.1.35, 1.1.1.211, 1.3.8.7, 1.3.8.8, 1.3.8.9, 2.3.1.16 | ACAA1 or HSD17B10 or ACADVL or HADHA or ACADL or ACADM or ECHS1 or HADHB or HADH or ACAA2 or ACAD9 | - Closed in the default model.
MAR03426 | 8 CoA + 5 FAD + 8 H2O + linolenoyl-CoA + 8 NAD+ -> 9 acetyl-CoA + 5 FADH2 + 8 H+ + 8 NADH | mitochondria | 4.2.1.17, 1.1.1.35, 1.1.1.211, 1.3.8.7, 1.3.8.8, 1.3.8.9, 2.3.1.16 | ACAA1 or HSD17B10 or ACADVL or HADHA or ACADL or ACADM or ECHS1 or HADHB or HADH or ACAA2 or ACAD9 | - Closed in the default model.
MAR09719 | (6Z,9Z,12Z,15Z)-octadecatetraenoyl-CoA + 8 CoA + 4 FAD + 8 H2O + 8 NAD+ -> 9 acetyl-CoA + 4 FADH2 + 8 H+ + 8 NADH | mitochondria | 4.2.1.17, 1.1.1.35, 1.1.1.211, 1.3.8.7, 1.3.8.8, 1.3.8.9, 2.3.1.16 | ACAA1 or HSD17B10 or ACADVL or HADHA or ACADL or ACADM or ECHS1 or HADHB or HADH or ACAA2 or ACAD9 | - Closed in the default model.
MAR03427 | (8Z,11Z,14Z,17Z)-eicosatetraenoyl-CoA + 9 CoA + 5 FAD + 9 H2O + 9 NAD+ -> 10 acetyl-CoA + 5 FADH2 + 9 H+ + 9 NADH | mitochondria | 4.2.1.17, 1.1.1.35, 1.1.1.211, 1.3.8.7, 1.3.8.8, 1.3.8.9, 2.3.1.16 | ACAA1 or HSD17B10 or ACADVL or HADHA or ACADL or ACADM or ECHS1 or HADHB or HADH or ACAA2 or ACAD9 | - Closed in the default model.
MAR03428 | (5Z,8Z,11Z,14Z,17Z)-eicosapentaenoyl-CoA + 9 CoA + 4 FAD + 9 H2O + 9 NAD+ -> 10 acetyl-CoA + 4 FADH2 + 9 H+ + 9 NADH | mitochondria | 4.2.1.17, 1.1.1.35, 1.1.1.211, 1.3.8.7, 1.3.8.8, 1.3.8.9, 2.3.1.16 | ACAA1 or HSD17B10 or ACADVL or HADHA or ACADL or ACADM or ECHS1 or HADHB or HADH or ACAA2 or ACAD9 | - Closed in the default model.
MAR03429 | (7Z,10Z,13Z,16Z,19Z)-docosapentaenoyl-CoA + 10 CoA + 5 FAD + 10 H2O + 10 NAD+ -> 11 acetyl-CoA + 5 FADH2 + 10 H+ + 10 NADH | mitochondria | 4.2.1.17, 1.1.1.35, 1.1.1.211, 1.3.8.7, 1.3.8.8, 1.3.8.9, 2.3.1.16 | ACAA1 or HSD17B10 or ACADVL or HADHA or ACADL or ACADM or ECHS1 or HADHB or HADH or ACAA2 or ACAD9 | - Closed in the default model.
MAR03430 | (4Z,7Z,10Z,13Z,16Z,19Z)-docosahexaenoyl-CoA + 10 CoA + 4 FAD + 10 H2O + 10 NAD+ -> 11 acetyl-CoA + 4 FADH2 + 10 H+ + 10 NADH | mitochondria | 4.2.1.17, 1.1.1.35, 1.1.1.211, 1.3.8.7, 1.3.8.8, 1.3.8.9, 2.3.1.16 | ACAA1 or HSD17B10 or ACADVL or HADHA or ACADL or ACADM or ECHS1 or HADHB or HADH or ACAA2 or ACAD9 | - Closed in the default model.
MAR03431 | (11Z,14Z,17Z)-eicosatrienoyl-CoA + 9 CoA + 6 FAD + 9 H2O + 9 NAD+ -> 10 acetyl-CoA + 6 FADH2 + 9 H+ + 9 NADH | mitochondria | 4.2.1.17, 1.1.1.35, 1.1.1.211, 1.3.8.7, 1.3.8.8, 1.3.8.9, 2.3.1.16 | ACAA1 or HSD17B10 or ACADVL or HADHA or ACADL or ACADM or ECHS1 or HADHB or HADH or ACAA2 or ACAD9 | - Closed in the default model.
MAR03432 | 13,16,19-docosatrienoyl-CoA + 10 CoA + 7 FAD + 10 H2O + 10 NAD+ -> 11 acetyl-CoA + 7 FADH2 + 10 H+ + 10 NADH | mitochondria | 4.2.1.17, 1.1.1.35, 1.1.1.211, 1.3.8.7, 1.3.8.8, 1.3.8.9, 2.3.1.16 | ACAA1 or HSD17B10 or ACADVL or HADHA or ACADL or ACADM or ECHS1 or HADHB or HADH or ACAA2 or ACAD9 | - Closed in the default model.
MAR03433 | 10,13,16,19-docosatetraenoyl-CoA + 10 CoA + 6 FAD + 10 H2O + 10 NAD+ -> 11 acetyl-CoA + 6 FADH2 + 10 H+ + 10 NADH | mitochondria | 4.2.1.17, 1.1.1.35, 1.1.1.211, 1.3.8.7, 1.3.8.8, 1.3.8.9, 2.3.1.16 | ACAA1 or HSD17B10 or ACADVL or HADHA or ACADL or ACADM or ECHS1 or HADHB or HADH or ACAA2 or ACAD9 | - Closed in the default model.